SRR9222438.asm1 (Gibbons-Lab/2021_microbiome_course_data): Fatty acid synthesis
Organism: an organism or community that the file does not name
4 reactions and 7 genes.
The model file names no subsystems; reactions are grouped by the subsystem or pathway that their identifiers have in BiGG, VMH, KEGG or MetaCyc, so a group may be only a fragment of its pathway.

- Dodecanoyl-ACP (n-C12:0ACP) + 2 H+ + Malonyl-[acyl-carrier protein] + NADPH -> Acyl carrier protein + CO2 + H2O + NADP+ + Cis-tetradec-7-enoyl-[acyl-carrier protein] (n-C14:1) in the cytosol. Fatty acid biosynthesis (n-C14:1), encoded by (k141_13_58 and k141_43_122 and k141_43_123 and k141_43_126 and k141_43_209) or (k141_13_58 and k141_43_122 and k141_43_126 and k141_43_209 and k141_52_31).
- Acetyl-CoA + 23 H+ + 8 Malonyl CoA + 16 NADPH -> 8 CO2 + 9 CoA + 7 H2O + 16 NADP+ + Octadecanoate (n-C18:0) in the cytosol. B-ketoacyl synthetase (octadecanoate) (EC 2.3.1.41), encoded by (k141_43_121 and k141_43_122 and k141_43_123 and k141_43_126) or (k141_13_58 and k141_43_121 and k141_43_122 and k141_43_123 and k141_43_126).
- Acetyl-CoA + 22 H+ + 8 Malonyl CoA + 15 NADPH -> 8 CO2 + 9 CoA + 7 H2O + 15 NADP+ + Octadecenoate (n-C18:1) in the cytosol. B-ketoacyl synthetase (n-C18:1), encoded by (k141_43_121 and k141_43_122 and k141_43_123 and k141_43_126) or (k141_13_58 and k141_43_121 and k141_43_122 and k141_43_123 and k141_43_126).
- Acetyl-CoA + 19 H+ + 7 Malonyl CoA + 13 NADPH -> 7 CO2 + 8 CoA + 6 H2O + Hexadecenoate (n-C16:1) + 13 NADP+ in the cytosol. B-ketoacyl synthetase (n-C16:1), encoded by (k141_43_121 and k141_43_122 and k141_43_123 and k141_43_126) or (k141_13_58 and k141_43_121 and k141_43_122 and k141_43_123 and k141_43_126).